A KEGG organism pathway
Organism: Xylella fastidiosa M23 (Prokaryotes > Bacteria > other Gammaproteobacteria > Xylella) (part 2 of 2)
Derived from the reference map by orthology, which does not show that the pathway is active here.

## Further reactions
- L-Arogenate <=> L-Phenylalanine. L-Arogenate <=> L-Phenylalanine + H2O + CO2 (R00691, EC 4.2.1.51). Catalysed by chorismate mutase / prephenate dehydratase: XfasM23_1442.
- O-Acetyl-L-serine + Hydrogen sulfide <=> L-Cysteine. O-Acetyl-L-serine + Hydrogen sulfide <=> L-Cysteine + Acetate (R00897, EC 2.5.1.47). Catalysed by cysteine synthase: XfasM23_0090, XfasM23_1942.
- L-Glutamate + L-Cysteine => gamma-L-Glutamyl-L-cysteine. ATP + L-Glutamate + L-Cysteine <=> ADP + Orthophosphate + gamma-L-Glutamyl-L-cysteine (R00894, EC 6.3.2.2). Catalysed by glutamate---cysteine ligase: XfasM23_0687.
- trans,trans-Farnesyl diphosphate <=> di-trans,poly-cis-Undecaprenyl diphosphate. trans,trans-Farnesyl diphosphate + 8 Isopentenyl diphosphate <=> di-trans,poly-cis-Undecaprenyl diphosphate + 8 Diphosphate (R06447, EC 2.5.1.31). Catalysed by undecaprenyl diphosphate synthase: XfasM23_0326.
- trans,trans-Farnesyl diphosphate <=> all-trans-Octaprenyl diphosphate. trans,trans-Farnesyl diphosphate + 5 Isopentenyl diphosphate <=> all-trans-Octaprenyl diphosphate + 5 Diphosphate (R09248, EC 2.5.1.90). Catalysed by octaprenyl-diphosphate synthase: XfasM23_0657.
- Acyl-carrier protein + Malonyl-CoA <=> Malonyl-[acyl-carrier protein]. Malonyl-CoA + Acyl-carrier protein <=> CoA + Malonyl-[acyl-carrier protein] (R01626, EC 2.3.1.39). Catalysed by [acyl-carrier-protein] S-malonyltransferase: XfasM23_1589.
- Acetyl-CoA <=> Malonyl-CoA. ATP + Acetyl-CoA + HCO3- <=> ADP + Orthophosphate + Malonyl-CoA (R00742, EC 6.4.1.2). Catalysed by acetyl-CoA carboxylase, biotin carboxylase subunit: XfasM23_0034; acetyl-CoA carboxylase carboxyl transferase subunit alpha: XfasM23_0152; acetyl-CoA carboxylase carboxyl transferase subunit beta: XfasM23_0720; acetyl-CoA carboxylase biotin carboxyl carrier protein: XfasM23_0033.
- Acetate <=> Acetyl-CoA. ATP + Acetate + CoA <=> AMP + Diphosphate + Acetyl-CoA (R00235, EC 6.2.1.1). Catalysed by acetyl-CoA synthetase: XfasM23_1381.
- cis-beta-D-Glucosyl-2-hydroxycinnamate <=> cis-2-Hydroxycinnamate. cis-beta-D-Glucosyl-2-hydroxycinnamate + H2O <=> cis-2-Hydroxycinnamate + D-Glucose (R04998, EC 3.2.1.21). Catalysed by beta-glucosidase: XfasM23_1732, XfasM23_1929.
- Malonyl-CoA <=> Dodecanoyl-[acyl-carrier protein]. Malonyl-CoA + Acetyl-CoA <=> Dodecanoyl-[acyl-carrier protein] (R11671). Catalysed by 3-oxoacyl-[acyl-carrier protein] reductase: XfasM23_0129, XfasM23_1588; [acyl-carrier-protein] S-malonyltransferase: XfasM23_1589.
- Pyruvate <=> Phosphoenolpyruvate. ATP + Pyruvate + H2O <=> AMP + Phosphoenolpyruvate + Orthophosphate (R00199, EC 2.7.9.2). Catalysed by pyruvate, water dikinase: XfasM23_0548.
- Pyruvate <=> Phosphoenolpyruvate. ATP + Pyruvate <=> ADP + Phosphoenolpyruvate (R00200, EC 2.7.1.40). Catalysed by pyruvate kinase: XfasM23_1948.
- Pyruvate <=> Acetyl-CoA. Pyruvate + CoA + NAD+ <=> Acetyl-CoA + CO2 + NADH + H+ (R00209, EC 1.2.1.104). Catalysed by pyruvate dehydrogenase E1 component: XfasM23_1590; dihydrolipoyl dehydrogenase: XfasM23_0800, XfasM23_1911; pyruvate dehydrogenase E2 component (dihydrolipoyllysine-residue acetyltransferase): XfasM23_1910.
- Sinapyl alcohol <=> Syringyl lignin (R03919, EC 1.11.1.21). Catalysed by catalase-peroxidase: XfasM23_1363.
- L-Tyrosine <=> 3-(4-Hydroxyphenyl)pyruvate. L-Tyrosine + 2-Oxoglutarate <=> 3-(4-Hydroxyphenyl)pyruvate + L-Glutamate (R00734, EC 2.6.1.57, 2.6.1.9). Catalysed by histidinol-phosphate aminotransferase: XfasM23_1351; aromatic-amino-acid transaminase: XfasM23_0026.
- Coniferyl alcohol <=> Guaiacyl lignin (R02596, EC 1.11.1.21). Catalysed by catalase-peroxidase: XfasM23_1363.
- 4-Coumaryl alcohol <=> p-Hydroxyphenyl lignin (R04007, EC 1.11.1.21). Catalysed by catalase-peroxidase: XfasM23_1363.
- Dimethylallyl diphosphate <=> tRNA containing 6-isopentenyladenosine. Dimethylallyl diphosphate + tRNA adenine <=> Diphosphate + tRNA containing 6-isopentenyladenosine (R01122, EC 2.5.1.75). Catalysed by tRNA dimethylallyltransferase: XfasM23_0059.
- Dimethylallyl diphosphate <=> 1-Hydroxy-2-methyl-2-butenyl 4-diphosphate. Dimethylallyl diphosphate + 2 Oxidized ferredoxin + H2O <=> 1-Hydroxy-2-methyl-2-butenyl 4-diphosphate + 2 Reduced ferredoxin + 2 H+ (R08210, EC 1.17.7.4). Catalysed by 4-hydroxy-3-methylbut-2-en-1-yl diphosphate reductase: XfasM23_1519.
- Menaquinone <=> Menaquinol. Menaquinone + H+ + NADH <=> Menaquinol + NAD+ (R02964, EC 1.6.5.2). Catalysed by NAD(P)H dehydrogenase (quinone): XfasM23_0384, XfasM23_0416; NAD(P)H dehydrogenase (quinone): XfasM23_0185.
- Phylloquinol <=> Phylloquinone. Phylloquinone + NADH + H+ <=> Phylloquinol + NAD+ (R03816, EC 1.6.5.2). Catalysed by NAD(P)H dehydrogenase (quinone): XfasM23_0384, XfasM23_0416; NAD(P)H dehydrogenase (quinone): XfasM23_0185.
- L-Valine <=> 3-Methyl-2-oxobutanoic acid. L-Valine + Pyruvate <=> 3-Methyl-2-oxobutanoic acid + L-Alanine (R01215, EC 2.6.1.66). Catalysed by alanine-synthesizing transaminase: XfasM23_1498.
- 2-Oxoglutarate <=> Succinyl-CoA. 2-Oxoglutarate + CoA + NAD+ <=> Succinyl-CoA + CO2 + NADH + H+ (R08549, EC 1.2.1.105). Catalysed by 2-oxoglutarate dehydrogenase E1 component: XfasM23_0803; dihydrolipoyl dehydrogenase: XfasM23_0800, XfasM23_1911; 2-oxoglutarate dehydrogenase E2 component (dihydrolipoamide succinyltransferase): XfasM23_0802.
- L-Glutamate <=> 2-Oxoglutarate. 2 L-Glutamate + NADP+ <=> L-Glutamine + 2-Oxoglutarate + NADPH + H+ (R00114, EC 1.4.1.13). Catalysed by glutamate synthase (NADPH) large chain: XfasM23_2166; glutamate synthase (NADPH) small chain: XfasM23_2165.
- L-Glutamate <=> L-Glutamyl 5-phosphate. ATP + L-Glutamate <=> ADP + L-Glutamyl 5-phosphate (R00239, EC 2.7.2.11). Catalysed by glutamate 5-kinase: XfasM23_0290.
- L-Glutamate <=> N-Acetyl-L-glutamate. Acetyl-CoA + L-Glutamate <=> CoA + N-Acetyl-L-glutamate (R00259, EC 2.3.1.1). Catalysed by bifunctional N-acetylglutamate synthase/kinase: XfasM23_0287.
- N-Acetyl-L-glutamate <=> N-Acetyl-L-glutamate 5-phosphate. ATP + N-Acetyl-L-glutamate <=> ADP + N-Acetyl-L-glutamate 5-phosphate (R02649, EC 2.7.2.8). Catalysed by bifunctional N-acetylglutamate synthase/kinase: XfasM23_0287.
- Uroporphyrinogen I <=> Coproporphyrinogen I. Uroporphyrinogen I <=> Coproporphyrinogen I + 4 CO2 (R04972, EC 4.1.1.37). Catalysed by uroporphyrinogen decarboxylase: XfasM23_0609.
- Heme <=> Heme O. Heme + H2O + trans,trans-Farnesyl diphosphate <=> Heme O + Diphosphate (R07411, EC 2.5.1.141). Catalysed by heme o synthase: XfasM23_0630.
- Heme O <=> Heme A. Heme O + H2O + 2 Acceptor <=> Heme A + 2 Reduced acceptor (R07412, EC 1.17.99.9). Catalysed by heme a synthase: XfasM23_0629.
- 3-Phospho-D-glycerate <=> 3-Phospho-D-glyceroyl phosphate. ATP + 3-Phospho-D-glycerate <=> ADP + 3-Phospho-D-glyceroyl phosphate (R01512, EC 2.7.2.3). Catalysed by phosphoglycerate kinase: XfasM23_1949.
- 3-Phospho-D-glycerate <=> 3-Phosphonooxypyruvate. 3-Phospho-D-glycerate + NAD+ <=> 3-Phosphonooxypyruvate + NADH + H+ (R01513, EC 1.1.1.95). Catalysed by D-3-phosphoglycerate dehydrogenase / 2-oxoglutarate reductase: XfasM23_1340.
- L-Serine <=> Pyruvate. L-Serine <=> Pyruvate + Ammonia (R00220, EC 4.3.1.19). Catalysed by threonine dehydratase: XfasM23_1110.
- O-Phospho-L-serine <=> 3-Phosphonooxypyruvate. O-Phospho-L-serine + 2-Oxoglutarate <=> 3-Phosphonooxypyruvate + L-Glutamate (R04173, EC 2.6.1.52). Catalysed by phosphoserine aminotransferase: XfasM23_1443.
- L-Serine <=> L-Cysteine. L-Serine + Hydrogen sulfide <=> L-Cysteine + H2O (R00891, EC 4.2.1.22). Catalysed by cystathionine beta-synthase: XfasM23_1633.
- L-Serine <=> L-Cystathionine. L-Serine + L-Homocysteine <=> L-Cystathionine + H2O (R01290, EC 4.2.1.22). Catalysed by cystathionine beta-synthase: XfasM23_1633.
- 2-(2'-Methylthio)ethylmalic acid <=> 3-(2'-Methylthio)ethylmalic acid (R08620, EC 4.2.1.170). Catalysed by 3-isopropylmalate/(R)-2-methylmalate dehydratase large subunit: XfasM23_1485.
- 2-Oxo-5-methylthiopentanoic acid <=> Homomethionine. 2-Oxo-5-methylthiopentanoic acid + L-Amino acid <=> Homomethionine + 2-Oxo acid (R08622, EC 2.6.1.-). Catalysed by branched-chain amino acid aminotransferase: XfasM23_0857.
- L-Homocysteine <=> L-Methionine. 5-Methyltetrahydropteroyltri-L-glutamate + L-Homocysteine <=> Tetrahydropteroyltri-L-glutamate + L-Methionine (R04405, EC 2.1.1.14). Catalysed by 5-methyltetrahydropteroyltriglutamate--homocysteine methyltransferase: XfasM23_1392.
- 2-Phospho-D-glycerate <=> Phosphoenolpyruvate. 2-Phospho-D-glycerate <=> Phosphoenolpyruvate + H2O (R00658, EC 4.2.1.11). Catalysed by enolase 1/2/3: XfasM23_0568.
- 2-Phospho-D-glycerate <=> 3-Phospho-D-glycerate (R01518, EC 5.4.2.11). Catalysed by 2,3-bisphosphoglycerate-dependent phosphoglycerate mutase: XfasM23_0953.
- Ammonia <=> L-Glutamine. L-Glutamine + H2O <=> L-Glutamate + Ammonia (R00256, EC 6.3.5.5). Catalysed by carbamoyl-phosphate synthase large subunit: XfasM23_0393; carbamoyl-phosphate synthase small subunit: XfasM23_0392.
- L-Proline <=> (S)-1-Pyrroline-5-carboxylate. L-Proline + NAD+ <=> (S)-1-Pyrroline-5-carboxylate + NADH + H+ (R01248, EC 1.5.1.2). Catalysed by pyrroline-5-carboxylate reductase: XfasM23_2167.
- L-Proline <=> (S)-1-Pyrroline-5-carboxylate. L-Proline + NADP+ <=> (S)-1-Pyrroline-5-carboxylate + NADPH + H+ (R01251, EC 1.5.1.2). Catalysed by pyrroline-5-carboxylate reductase: XfasM23_2167.
- ATP + Glycerol <=> ADP + sn-Glycerol 3-phosphate (R00847, EC 2.7.1.30). Catalysed by glycerol kinase: XfasM23_1389.
- Links Triacylglycerol and 1,2-Diacyl-sn-glycerol. Triacylglycerol + H2O <=> 1,2-Diacyl-sn-glycerol + Fatty acid (R02250, EC 3.1.1.3). Catalysed by triacylglycerol lipase: XfasM23_0462.
- CDP-diacylglycerol <=> Phosphatidylserine. CDP-diacylglycerol + L-Serine <=> CMP + Phosphatidylserine (R01800, EC 2.7.8.8). Catalysed by CDP-diacylglycerol---serine O-phosphatidyltransferase: XfasM23_1729.
- Phosphatidylserine <=> Phosphatidylethanolamine. Phosphatidylserine <=> Phosphatidylethanolamine + CO2 (R02055, EC 4.1.1.65). Catalysed by phosphatidylserine decarboxylase: XfasM23_0634.
- Phosphatidate <=> CDP-diacylglycerol. CTP + Phosphatidate <=> Diphosphate + CDP-diacylglycerol (R01799, EC 2.7.7.41). Catalysed by phosphatidate cytidylyltransferase: XfasM23_0325.
- 1,2-Diacyl-sn-glycerol <=> Phosphatidate. ATP + 1,2-Diacyl-sn-glycerol <=> ADP + Phosphatidate (R02240, EC 2.7.1.107). Catalysed by diacylglycerol kinase (ATP): XfasM23_1451.
- ADP <=> ATP. ATP + NDP <=> ADP + Nucleoside triphosphate (R00331, EC 2.7.4.6). Catalysed by nucleoside-diphosphate kinase: XfasM23_1717.
- L-Glutamate 5-semialdehyde <=> L-Glutamyl 5-phosphate. L-Glutamate 5-semialdehyde + Orthophosphate + NADP+ <=> L-Glutamyl 5-phosphate + NADPH + H+ (R03313, EC 1.2.1.41). Catalysed by glutamate-5-semialdehyde dehydrogenase: XfasM23_0291.
- N-Acetyl-L-glutamate 5-semialdehyde <=> N-Acetyl-L-glutamate 5-phosphate. N-Acetyl-L-glutamate 5-semialdehyde + Orthophosphate + NADP+ <=> N-Acetyl-L-glutamate 5-phosphate + NADPH + H+ (R03443, EC 1.2.1.38). Catalysed by N-acetyl-gamma-glutamyl-phosphate reductase: XfasM23_0288.
- S-Adenosylmethioninamine + Putrescine <=> Spermidine. S-Adenosylmethioninamine + Putrescine <=> 5'-Methylthioadenosine + Spermidine (R01920, EC 2.5.1.16). Catalysed by spermidine synthase: XfasM23_0105.
- sn-Glycerol 3-phosphate <=> Glycerone phosphate. sn-Glycerol 3-phosphate + NAD+ <=> Glycerone phosphate + NADH + H+ (R00842, EC 1.1.1.94). Catalysed by glycerol-3-phosphate dehydrogenase (NAD(P)+): XfasM23_1129.
- sn-Glycerol 3-phosphate <=> Glycerone phosphate. sn-Glycerol 3-phosphate + NADP+ <=> Glycerone phosphate + NADPH + H+ (R00844, EC 1.1.1.94). Catalysed by glycerol-3-phosphate dehydrogenase (NAD(P)+): XfasM23_1129.
- sn-Glycerol 3-phosphate <=> Glycerone phosphate. sn-Glycerol 3-phosphate + FAD <=> Glycerone phosphate + FADH2 (R00848, EC 1.1.5.3). Catalysed by glycerol-3-phosphate dehydrogenase: XfasM23_1387.
- sn-Glycerol 3-phosphate <=> 1-Acyl-sn-glycerol 3-phosphate. sn-Glycerol 3-phosphate + Acyl-CoA <=> 1-Acyl-sn-glycerol 3-phosphate + CoA (R00851, EC 2.3.1.15). Catalysed by glycerol-3-phosphate O-acyltransferase: XfasM23_0310.
- D-Ribulose 5-phosphate <=> D-Xylulose 5-phosphate (R01529, EC 5.1.3.1). Catalysed by ribulose-phosphate 3-epimerase: XfasM23_0156.
- 2-Polyprenyl-6-methoxyphenol <=> 2-Polyprenyl-6-methoxy-1,4-benzoquinone. 2-Polyprenyl-6-methoxyphenol + Oxygen <=> 2-Polyprenyl-6-methoxy-1,4-benzoquinone + H2O (R08773, EC 1.14.13.-). Catalysed by 2-octaprenyl-6-methoxyphenol hydroxylase: XfasM23_1937.
- 2-Polyprenyl-6-methoxy-1,4-benzoquinone <=> 2-Polyprenyl-3-methyl-6-methoxy-1,4-benzoquinone. 2-Polyprenyl-6-methoxy-1,4-benzoquinone + S-Adenosyl-L-methionine <=> 2-Polyprenyl-3-methyl-6-methoxy-1,4-benzoquinone + S-Adenosyl-L-homocysteine (R08774). Catalysed by demethylmenaquinone methyltransferase / 2-methoxy-6-polyprenyl-1,4-benzoquinol methylase: XfasM23_0740.
- 2-Polyprenyl-3-methyl-6-methoxy-1,4-benzoquinone <=> 2-Polyprenyl-3-methyl-5-hydroxy-6-methoxy-1,4-benzoquinone. 2-Polyprenyl-3-methyl-6-methoxy-1,4-benzoquinone + Reduced acceptor + Oxygen <=> 2-Polyprenyl-3-methyl-5-hydroxy-6-methoxy-1,4-benzoquinone + Acceptor + H2O (R08775, EC 1.14.13.-). Catalysed by 3-demethoxyubiquinol 3-hydroxylase: XfasM23_1938; 3-demethoxyubiquinol 3-hydroxylase: XfasM23_0790.
- D-Fructose 6-phosphate <=> D-Fructose 1,6-bisphosphate. ATP + D-Fructose 6-phosphate <=> ADP + D-Fructose 1,6-bisphosphate (R00756, EC 2.7.1.11). Catalysed by ATP-dependent phosphofructokinase / diphosphate-dependent phosphofructokinase: XfasM23_0209.
- D-Fructose 1,6-bisphosphate <=> Glycerone phosphate + D-Glyceraldehyde 3-phosphate (R01068, EC 4.1.2.13). Catalysed by fructose-bisphosphate aldolase, class I: XfasM23_1946.
- D-Glyceraldehyde 3-phosphate <=> Glycerone phosphate (R01015, EC 5.3.1.1). Catalysed by triosephosphate isomerase (TIM): XfasM23_0238.
- D-Glyceraldehyde 3-phosphate <=> 3-Phospho-D-glyceroyl phosphate. D-Glyceraldehyde 3-phosphate + Orthophosphate + NAD+ <=> 3-Phospho-D-glyceroyl phosphate + NADH + H+ (R01061, EC 1.2.1.12). Catalysed by glyceraldehyde 3-phosphate dehydrogenase (phosphorylating): XfasM23_1718.
- D-Glyceraldehyde 3-phosphate + D-Fructose 6-phosphate <=> D-Erythrose 4-phosphate + D-Xylulose 5-phosphate. D-Fructose 6-phosphate + D-Glyceraldehyde 3-phosphate <=> D-Erythrose 4-phosphate + D-Xylulose 5-phosphate (R01067, EC 2.2.1.1). Catalysed by transketolase: XfasM23_0910.
- D-Glyceraldehyde 3-phosphate + Sedoheptulose 7-phosphate <=> D-Xylulose 5-phosphate + D-Ribose 5-phosphate. Sedoheptulose 7-phosphate + D-Glyceraldehyde 3-phosphate <=> D-Ribose 5-phosphate + D-Xylulose 5-phosphate (R01641, EC 2.2.1.1). Catalysed by transketolase: XfasM23_0910.
- D-Ribose 5-phosphate <=> 5-Phospho-alpha-D-ribose 1-diphosphate. ATP + D-Ribose 5-phosphate <=> AMP + 5-Phospho-alpha-D-ribose 1-diphosphate (R01049, EC 2.7.6.1). Catalysed by ribose-phosphate pyrophosphokinase: XfasM23_2118.
- D-Ribose 5-phosphate <=> D-Ribulose 5-phosphate (R01056, EC 5.3.1.6). Catalysed by ribose 5-phosphate isomerase A: XfasM23_0842.
- D-Fructose 6-phosphate <=> D-Fructose 1,6-bisphosphate. Diphosphate + D-Fructose 6-phosphate <=> Orthophosphate + D-Fructose 1,6-bisphosphate (R00764, EC 2.7.1.90). Catalysed by ATP-dependent phosphofructokinase / diphosphate-dependent phosphofructokinase: XfasM23_0209.
- 2-Oxoadipate <=> Glutaryl-CoA. 2-Oxoadipate + CoA + NAD+ <=> Glutaryl-CoA + CO2 + NADH + H+ (R01933, EC 1.2.1.-). Catalysed by dihydrolipoyl dehydrogenase: XfasM23_0800, XfasM23_1911; 2-oxoglutarate dehydrogenase E2 component (dihydrolipoamide succinyltransferase): XfasM23_0802.
- Indole <=> L-Tryptophan. L-Serine + Indole <=> L-Tryptophan + H2O (R00674, EC 4.2.1.20). Catalysed by tryptophan synthase alpha chain: XfasM23_0645; tryptophan synthase beta chain: XfasM23_0644.
- S-Adenosyl-L-methionine <=> S-Adenosylmethioninamine. S-Adenosyl-L-methionine + H+ <=> S-Adenosylmethioninamine + CO2 (R00178, EC 4.1.1.50). Catalysed by S-adenosylmethionine decarboxylase: XfasM23_0791.
- L-Arginine <=> Urea + L-Ornithine. L-Arginine + H2O <=> L-Ornithine + Urea (R00551, EC 3.5.3.1). Catalysed by arginase: XfasM23_0540.
- L-Arginine <=> Agmatine. L-Arginine <=> Agmatine + CO2 (R00566, EC 4.1.1.19). Catalysed by arginine decarboxylase: XfasM23_0106.
- Prephenate <=> 3-(4-Hydroxyphenyl)pyruvate. Prephenate + NAD+ <=> 3-(4-Hydroxyphenyl)pyruvate + CO2 + NADH + H+ (R01728, EC 1.3.1.12). Catalysed by prephenate dehydrogenase: XfasM23_1453.
- Isocitrate <=> 2-Oxoglutarate. Isocitrate + NAD+ <=> 2-Oxoglutarate + CO2 + NADH + H+ (R00709, EC 1.1.1.41). Catalysed by isocitrate dehydrogenase (NAD+): XfasM23_2077.
- Isocitrate <=> Oxalosuccinate. Isocitrate + NADP+ <=> Oxalosuccinate + NADPH + H+ (R01899, EC 1.1.1.42). Catalysed by isocitrate dehydrogenase: XfasM23_2159.
- Oxalosuccinate <=> 2-Oxoglutarate. Oxalosuccinate <=> 2-Oxoglutarate + CO2 (R00268, EC 1.1.1.42). Catalysed by isocitrate dehydrogenase: XfasM23_2159.
- (S)-Malate <=> Oxaloacetate. (S)-Malate + Quinone <=> Oxaloacetate + Hydroquinone (R00361, EC 1.1.5.4). Catalysed by malate dehydrogenase (quinone): XfasM23_1853.
- (S)-Malate <=> Fumarate. (S)-Malate <=> Fumarate + H2O (R01082, EC 4.2.1.2). Catalysed by fumarate hydratase, class I: XfasM23_1000; fumarate hydratase, class II: XfasM23_0807.
- D-Glucose 1-phosphate <=> alpha-D-Glucose 6-phosphate (R00959, EC 5.4.2.2). Catalysed by phosphomannomutase / phosphoglucomutase: XfasM23_0113, XfasM23_0200.
- alpha-D-Glucose 6-phosphate <=> beta-D-Glucose 6-phosphate (R02739, EC 5.1.3.15, 5.3.1.9). Catalysed by glucose-6-phosphate 1-epimerase: XfasM23_1391; glucose-6-phosphate isomerase: XfasM23_0176.
- beta-D-Glucose 6-phosphate <=> D-Glucono-1,5-lactone 6-phosphate. beta-D-Glucose 6-phosphate + NADP+ <=> D-Glucono-1,5-lactone 6-phosphate + NADPH + H+ (R02736, EC 1.1.1.363, 1.1.1.49). Catalysed by glucose-6-phosphate 1-dehydrogenase: XfasM23_0338.
- D-Glucono-1,5-lactone 6-phosphate <=> 6-Phospho-D-gluconate. D-Glucono-1,5-lactone 6-phosphate + H2O <=> 6-Phospho-D-gluconate (R02035, EC 3.1.1.31). Catalysed by 6-phosphogluconolactonase: XfasM23_0336.
- beta-D-Glucose 6-phosphate <=> D-Glucono-1,5-lactone 6-phosphate. beta-D-Glucose 6-phosphate + NAD+ <=> D-Glucono-1,5-lactone 6-phosphate + NADH + H+ (R10907, EC 1.1.1.363). Catalysed by glucose-6-phosphate 1-dehydrogenase: XfasM23_0338.
- alpha-D-Glucose 6-phosphate <=> beta-D-Fructose 6-phosphate (R02740, EC 5.3.1.9). Catalysed by glucose-6-phosphate isomerase: XfasM23_0176.
- alpha-D-Glucose 6-phosphate <=> D-Fructose 6-phosphate (R13199, EC 5.3.1.9). Catalysed by glucose-6-phosphate isomerase: XfasM23_0176.
- D-Glucose 1-phosphate <=> D-Glucose 6-phosphate (R08639, EC 5.4.2.2). Catalysed by phosphomannomutase / phosphoglucomutase: XfasM23_0113, XfasM23_0200.
- D-Glucose 6-phosphate <=> D-Glucose. ATP + D-Glucose <=> ADP + D-Glucose 6-phosphate (R00299, EC 2.7.1.2). Catalysed by glucokinase: XfasM23_0337, XfasM23_0714.
- D-Glucono-1,5-lactone <=> D-Gluconic acid. D-Glucono-1,5-lactone + H2O <=> D-Gluconic acid (R01519, EC 3.1.1.17). Catalysed by gluconolactonase: XfasM23_0573.
- D-Glucose 6-phosphate <=> D-Fructose 6-phosphate (R00771, EC 5.3.1.9). Catalysed by glucose-6-phosphate isomerase: XfasM23_0176.
- 1D-myo-Inositol 3-phosphate <=> myo-Inositol. 1D-myo-Inositol 3-phosphate + H2O <=> myo-Inositol + Orthophosphate (R01187, EC 3.1.3.25). Catalysed by myo-inositol-1(or 4)-monophosphatase: XfasM23_1579.
- L-Homoserine <=> O-Succinyl-L-homoserine. Succinyl-CoA + L-Homoserine <=> CoA + O-Succinyl-L-homoserine (R01777, EC 2.3.1.46). Catalysed by homoserine O-acetyltransferase/O-succinyltransferase: XfasM23_1569, XfasM23_1915.
- O-Succinyl-L-homoserine <=> Succinate + L-Cystathionine. O-Succinyl-L-homoserine + L-Cysteine <=> L-Cystathionine + Succinate (R03260, EC 2.5.1.48). Catalysed by cystathionine gamma-synthase: XfasM23_1914.
- Succinate <=> Succinyl-CoA. ATP + Succinate + CoA <=> ADP + Orthophosphate + Succinyl-CoA (R00405, EC 6.2.1.5). Catalysed by succinyl-CoA synthetase alpha subunit: XfasM23_2038; succinyl-CoA synthetase beta subunit: XfasM23_2037.
- Succinate <=> Fumarate. Quinone + Succinate <=> Hydroquinone + Fumarate (R02164, EC 1.3.5.1). Catalysed by succinate dehydrogenase flavoprotein subunit: XfasM23_0344; succinate dehydrogenase iron-sulfur subunit: XfasM23_0345; succinate dehydrogenase cytochrome b subunit: XfasM23_0342; succinate dehydrogenase membrane anchor subunit: XfasM23_0343.
- L-Threonine <=> 2-Oxobutanoate. L-Threonine <=> 2-Oxobutanoate + Ammonia (R00996, EC 4.3.1.19). Catalysed by threonine dehydratase: XfasM23_1110.
- Fe-coproporphyrin III <=> Coproporphyrin III. Fe-coproporphyrin III + 2 H+ <=> Coproporphyrin III + Fe2+ (R11329, EC 4.99.1.9). Catalysed by protoporphyrin/coproporphyrin ferrochelatase: XfasM23_1664.
- Aminofructose 6-phosphate <=> Iminoerythrose 4-phosphate. Aminofructose 6-phosphate + D-Ribose 5-phosphate <=> Iminoerythrose 4-phosphate + Sedoheptulose 7-phosphate (R06590, EC 2.2.1.1). Catalysed by transketolase: XfasM23_0910.
- AMP <=> ADP. ATP + AMP <=> 2 ADP (R00127, EC 2.7.4.3). Catalysed by adenylate kinase: XfasM23_0210.
- IMP <=> 1-(5'-Phosphoribosyl)-5-formamido-4-imidazolecarboxamide. IMP + H2O <=> 1-(5'-Phosphoribosyl)-5-formamido-4-imidazolecarboxamide (R01127, EC 3.5.4.10). Catalysed by phosphoribosylaminoimidazolecarboxamide formyltransferase / IMP cyclohydrolase: XfasM23_0876.
- IMP <=> Xanthosine 5'-phosphate. IMP + NAD+ + H2O <=> Xanthosine 5'-phosphate + NADH + H+ (R01130, EC 1.1.1.205). Catalysed by IMP dehydrogenase: XfasM23_1532.
- Xanthosine 5'-phosphate <=> Xanthine. Xanthosine 5'-phosphate + Diphosphate <=> Xanthine + 5-Phospho-alpha-D-ribose 1-diphosphate (R02142, EC 2.4.2.8). Catalysed by hypoxanthine phosphoribosyltransferase: XfasM23_1467.
- Xanthosine 5'-phosphate <=> Xanthosine. Xanthosine 5'-phosphate + H2O <=> Xanthosine + Orthophosphate (R02719, EC 3.1.3.5). Catalysed by 5'-nucleotidase: XfasM23_0831; 5'/3'-nucleotidase: XfasM23_1918.
- L-Asparagine <=> L-Aspartate. L-Asparagine + H2O <=> L-Aspartate + Ammonia (R00485, EC 3.5.1.1). Catalysed by L-asparaginase: XfasM23_0383.
- Sulfate <=> Adenylyl sulfate. ATP + Sulfate <=> Diphosphate + Adenylyl sulfate (R00529, EC 2.7.7.4). Catalysed by bifunctional enzyme CysN/CysC: XfasM23_0754; sulfate adenylyltransferase subunit 2: XfasM23_0753.
- L-Asparagine <=> L-Aspartate. ATP + L-Aspartate + L-Glutamine + H2O <=> AMP + Diphosphate + L-Asparagine + L-Glutamate (R00578, EC 6.3.5.4). Catalysed by asparagine synthase (glutamine-hydrolysing): XfasM23_0082.
- N-Acetylornithine <=> L-Ornithine. N-Acetylornithine + H2O <=> Acetate + L-Ornithine (R00669, EC 3.5.1.16). Catalysed by acetylornithine deacetylase: XfasM23_0286.
- Ethanol <=> Acetaldehyde. Ethanol + NADP+ <=> Acetaldehyde + NADPH + H+ (R00746, EC 1.1.1.2). Catalysed by alcohol dehydrogenase (NADP+): XfasM23_0418, XfasM23_1492.
- 5-Phosphoribosylamine <=> 5-Phospho-alpha-D-ribose 1-diphosphate. 5-Phosphoribosylamine + Diphosphate + L-Glutamate <=> L-Glutamine + 5-Phospho-alpha-D-ribose 1-diphosphate + H2O (R01072, EC 2.4.2.14). Catalysed by amidophosphoribosyltransferase: XfasM23_0899.
- L-Leucine <=> 4-Methyl-2-oxopentanoate. L-Leucine + 2-Oxoglutarate <=> 4-Methyl-2-oxopentanoate + L-Glutamate (R01090, EC 2.6.1.42). Catalysed by branched-chain amino acid aminotransferase: XfasM23_0857.
- Butanoyl-CoA <=> Crotonoyl-CoA. Butanoyl-CoA + NAD+ <=> Crotonoyl-CoA + NADH + H+ (R01171, EC 1.3.1.44). Catalysed by enoyl-[acyl-carrier protein] reductase / trans-2-enoyl-CoA reductase (NAD+): XfasM23_1096.
- beta-D-Glucose <=> beta-D-Glucose 6-phosphate. ATP + beta-D-Glucose <=> ADP + beta-D-Glucose 6-phosphate (R01600, EC 2.7.1.2). Catalysed by glucokinase: XfasM23_0337, XfasM23_0714.
- alpha-D-Glucose <=> alpha-D-Glucose 6-phosphate. ATP + alpha-D-Glucose <=> ADP + alpha-D-Glucose 6-phosphate (R01786, EC 2.7.1.2). Catalysed by glucokinase: XfasM23_0337, XfasM23_0714.
- N-Acetylornithine <=> N-Acetyl-L-glutamate 5-semialdehyde. N-Acetylornithine + 2-Oxoglutarate <=> N-Acetyl-L-glutamate 5-semialdehyde + L-Glutamate (R02283, EC 2.6.1.11). Catalysed by acetylornithine/N-succinyldiaminopimelate aminotransferase: XfasM23_0686.
- Prunasin <=> Mandelonitrile. Prunasin + H2O <=> Mandelonitrile + D-Glucose (R02558, EC 3.2.1.21). Catalysed by beta-glucosidase: XfasM23_1732, XfasM23_1929.
- Prunasin <=> Amygdalin. Prunasin + D-Glucose <=> Amygdalin + H2O (R02985, EC 3.2.1.21). Catalysed by beta-glucosidase: XfasM23_1732, XfasM23_1929.
- 5-Phosphoribosylamine <=> 5'-Phosphoribosylglycinamide. ATP + 5-Phosphoribosylamine + Glycine <=> ADP + Orthophosphate + 5'-Phosphoribosylglycinamide (R04144, EC 6.3.4.13). Catalysed by phosphoribosylamine---glycine ligase: XfasM23_0875.
- 5'-Phosphoribosylglycinamide <=> 5'-Phosphoribosyl-N-formylglycinamide. 10-Formyltetrahydrofolate + 5'-Phosphoribosylglycinamide <=> Tetrahydrofolate + 5'-Phosphoribosyl-N-formylglycinamide (R04325, EC 2.1.2.2). Catalysed by phosphoribosylglycinamide formyltransferase 1: XfasM23_1651.
- 5'-Phosphoribosyl-N-formylglycinamide <=> 2-(Formamido)-N1-(5'-phosphoribosyl)acetamidine. ATP + 5'-Phosphoribosyl-N-formylglycinamide + L-Glutamine + H2O <=> ADP + Orthophosphate + 2-(Formamido)-N1-(5'-phosphoribosyl)acetamidine + L-Glutamate (R04463, EC 6.3.5.3). Catalysed by phosphoribosylformylglycinamidine synthase: XfasM23_0682.
- 2-(Formamido)-N1-(5'-phosphoribosyl)acetamidine <=> Aminoimidazole ribotide. ATP + 2-(Formamido)-N1-(5'-phosphoribosyl)acetamidine <=> ADP + Orthophosphate + Aminoimidazole ribotide (R04208, EC 6.3.3.1). Catalysed by phosphoribosylformylglycinamidine cyclo-ligase: XfasM23_1650.
- Aminoimidazole ribotide <=> 5-Carboxyamino-1-(5-phospho-D-ribosyl)imidazole. ATP + Aminoimidazole ribotide + HCO3- <=> ADP + Orthophosphate + 5-Carboxyamino-1-(5-phospho-D-ribosyl)imidazole (R07404, EC 6.3.4.18). Catalysed by 5-(carboxyamino)imidazole ribonucleotide synthase: XfasM23_2136.
- 5-Carboxyamino-1-(5-phospho-D-ribosyl)imidazole <=> 1-(5-Phospho-D-ribosyl)-5-amino-4-imidazolecarboxylate (R07405, EC 5.4.99.18). Catalysed by 5-(carboxyamino)imidazole ribonucleotide mutase: XfasM23_2137.
- 1-(5-Phospho-D-ribosyl)-5-amino-4-imidazolecarboxylate <=> 1-(5'-Phosphoribosyl)-5-amino-4-(N-succinocarboxamide)-imidazole. ATP + 1-(5-Phospho-D-ribosyl)-5-amino-4-imidazolecarboxylate + L-Aspartate <=> ADP + Orthophosphate + 1-(5'-Phosphoribosyl)-5-amino-4-(N-succinocarboxamide)-imidazole (R04591, EC 6.3.2.6). Catalysed by phosphoribosylaminoimidazole-succinocarboxamide synthase: XfasM23_0154.
- 1-(5'-Phosphoribosyl)-5-amino-4-(N-succinocarboxamide)-imidazole <=> 1-(5'-Phosphoribosyl)-5-amino-4-imidazolecarboxamide. 1-(5'-Phosphoribosyl)-5-amino-4-(N-succinocarboxamide)-imidazole <=> Fumarate + 1-(5'-Phosphoribosyl)-5-amino-4-imidazolecarboxamide (R04559, EC 4.3.2.2). Catalysed by adenylosuccinate lyase: XfasM23_0805.
- 1-(5'-Phosphoribosyl)-5-amino-4-imidazolecarboxamide <=> 1-(5'-Phosphoribosyl)-5-formamido-4-imidazolecarboxamide. 10-Formyltetrahydrofolate + 1-(5'-Phosphoribosyl)-5-amino-4-imidazolecarboxamide <=> Tetrahydrofolate + 1-(5'-Phosphoribosyl)-5-formamido-4-imidazolecarboxamide (R04560, EC 2.1.2.3). Catalysed by phosphoribosylaminoimidazolecarboxamide formyltransferase / IMP cyclohydrolase: XfasM23_0876.
- 2-Octaprenyl-6-methoxy-1,4-benzoquinone <=> 2-Octaprenyl-3-methyl-6-methoxy-1,4-benzoquinone. 2-Octaprenyl-6-methoxy-1,4-benzoquinone + S-Adenosyl-L-methionine <=> 2-Octaprenyl-3-methyl-6-methoxy-1,4-benzoquinone + S-Adenosyl-L-homocysteine (R04990). Catalysed by demethylmenaquinone methyltransferase / 2-methoxy-6-polyprenyl-1,4-benzoquinol methylase: XfasM23_0740.
- 2-Octaprenyl-3-methyl-5-hydroxy-6-methoxy-1,4-benzoquinone <=> Ubiquinone-8. 2-Octaprenyl-3-methyl-5-hydroxy-6-methoxy-1,4-benzoquinone + S-Adenosyl-L-methionine <=> Ubiquinone-8 + S-Adenosyl-L-homocysteine (R05614, EC 2.1.1.64). Catalysed by 2-polyprenyl-6-hydroxyphenyl methylase / 3-demethylubiquinone-9 3-methyltransferase: XfasM23_1574.
- UDP-glucose <=> D-Glucose 1-phosphate. UTP + D-Glucose 1-phosphate <=> Diphosphate + UDP-glucose (R00289, EC 2.7.7.9). Catalysed by UTP--glucose-1-phosphate uridylyltransferase: XfasM23_1534.
- D-Fructose <=> D-Fructose 6-phosphate. ATP + D-Fructose <=> ADP + D-Fructose 6-phosphate (R00760, EC 2.7.1.4). Catalysed by fructokinase: XfasM23_1240.
- Enzyme N6-(dihydrolipoyl)lysine + NAD+ <=> Enzyme N6-(lipoyl)lysine + NADH + H+ (R07618, EC 1.8.1.4). Catalysed by dihydrolipoyl dehydrogenase: XfasM23_0800, XfasM23_1911.

## Other genes on the map
- XfasM23_1545: Nitrilase/cyanide hydratase and apolipoprotein N-acyltransferase [K12251; EC 3.5.1.53]

This pathway is Biosynthesis of secondary metabolites - Xylella fastidiosa M23.
KEGG pathway xfn01110

## Modules complete in this genome
- Valine/isoleucine biosynthesis, pyruvate => valine / 2-oxobutanoate => isoleucine (M00019)
- Shikimate pathway, phosphoenolpyruvate + erythrose-4P => chorismate (M00022)
- Tryptophan biosynthesis, chorismate => tryptophan (M00023)
- Phenylalanine biosynthesis, chorismate => phenylpyruvate => phenylalanine (M00024)
- Histidine biosynthesis, PRPP => histidine (M00026)
- Threonine biosynthesis, aspartate => homoserine => threonine (M00018)
- Heme biosynthesis, plants and bacteria, glutamate => heme (M00121)
- Leucine biosynthesis, 2-oxoisovalerate => 2-oxoisocaproate (M00432)
- Siroheme biosynthesis, glutamyl-tRNA => siroheme (M00846)
- dTDP-L-Rha biosynthesis, Glc-1P => dTDP-L-Rha (M00793)
